EMBL GEMs Corynebacterium mastitidis DSM 44356: Nitrogen metabolism
Organism: Corynebacterium mastitidis DSM 44356
4 reactions and 3 genes.
The model file names no subsystems; reactions are grouped by the subsystem or pathway that their identifiers have in BiGG, VMH, KEGG or MetaCyc, so a group may be only a fragment of its pathway.

1. Cyanate aminohydrolase, EC 4.2.1.104
   Cyanate + 3 H+ + Bicarbonate → 2 CO2 + Ammonium  (cytosol)
   Genes: cynS [WP_018118354_1]

2. GLYCL 2, EC 2.1.2.10
   CO2 + 5,10-Methylenetetrahydrofolate + NADH + Ammonium → Glycine + NAD+ + 5,6,7,8-Tetrahydrofolate  (cytosol)
   Genes: gcvT [WP_018117560_1]

3. Carboxylic acid dissociation
   CO2 + H2O ⇌ Carbonic acid  (cytosol)
   Genes: B140_RS0103500 [WP_026165950_1]

4. Nitrite Reductase (Ubiquinole-8, periplasm)
   3 Ubiquinol-8 [cytosol] + 2 H+ [periplasm] + Nitrite [periplasm] → 3 Ubiquinone-8 [cytosol] + 2 H2O [periplasm] + Ammonium [periplasm]

Genes: cynS, gcvT, B140_RS0103500